Glycine, serine and threonine metabolism in an organism or community that the file does not name
Subsystem of bin56.mdl (vicru93/Community-scale-metabolic-modelling-in-AD), a genome-scale metabolic model of an organism or community that the file does not name. It holds 17 reactions and 39 genes.
The model file names no subsystems; reactions are grouped by the subsystem or pathway that their identifiers have in BiGG, VMH, KEGG or MetaCyc, so a group may be only a fragment of its pathway.

1. ATP:L-aspartate 4-phosphotransferase, EC 2.7.2.4
   ATP + L-Aspartate ⇌ ADP + 4-Phospho-L-aspartate  (cytosol)
   Genes: bin56.fa_assembly.RAST.CDS.1416 or bin56.fa_assembly.RAST.CDS.1502

2. L-Aspartate-4-semialdehyde:NADP+ oxidoreductase (phosphorylating), EC 1.2.1.11
   NADPH + H+ + 4-Phospho-L-aspartate → NADP + Phosphate + L-Aspartate4-semialdehyde  (cytosol)
   Genes: bin56.fa_assembly.RAST.CDS.1687_mRNA and bin56.fa_assembly.RAST.CDS.1687

3. L-Homoserine:NAD+ oxidoreductase, EC 1.1.1.3
   NAD + L-Homoserine ⇌ NADH + H+ + L-Aspartate4-semialdehyde  (cytosol)
   Genes: bin56.fa_assembly.RAST.CDS.1051_mRNA and bin56.fa_assembly.RAST.CDS.1416 and bin56.fa_assembly.RAST.CDS.1051

4. L-Homoserine:NADP+ oxidoreductase, EC 1.1.1.3
   NADP + L-Homoserine ⇌ NADPH + H+ + L-Aspartate4-semialdehyde  (cytosol)
   Genes: bin56.fa_assembly.RAST.CDS.1051_mRNA and bin56.fa_assembly.RAST.CDS.1416 and bin56.fa_assembly.RAST.CDS.1051

5. Aminoacetone:oxygen oxidoreductase(deaminating)(flavin-containing), EC 1.4.3.21, 1.4.3.4
   H2O + O2 + Aminoacetone → NH3 + H2O2 + 2-Oxopropanal  (cytosol)
   Genes: bin56.fa_assembly.RAST.CDS.716_mRNA and bin56.fa_assembly.RAST.CDS.543 and bin56.fa_assembly.RAST.CDS.543_mRNA and bin56.fa_assembly.RAST.CDS.716

6. O-phospho-L-homoserine phosphate-lyase (adding water;L-threonine-forming), EC 4.2.99.2, 4.2.3.1
   H2O + O-Phospho-L-homoserine → Phosphate + L-Threonine  (cytosol)
   Genes: bin56.fa_assembly.RAST.CDS.1152 and bin56.fa_assembly.RAST.CDS.1152_mRNA

7. L-threonine acetaldehyde-lyase (glycine-forming), EC 4.1.2.5
   L-Threonine ⇌ Glycine + Acetaldehyde  (cytosol)
   Genes: bin56.fa_assembly.RAST.CDS.1776_mRNA and bin56.fa_assembly.RAST.CDS.1776

8. 5,10-Methylenetetrahydrofolate:glycine hydroxymethyltransferase, EC 2.1.2.1
   H2O + Glycine + 5-10-Methylenetetrahydrofolate ⇌ L-Serine + Tetrahydrofolate  (cytosol)
   Genes: bin56.fa_assembly.RAST.CDS.347 and bin56.fa_assembly.RAST.CDS.347_mRNA

9. L-serine hydro-lyase [adding 1-C-(indol-3-yl)glycerol 3-phosphate; L-tryptophan and glyceraldehyde-3-phosphate-forming], EC 4.2.1.20
   L-Serine + Indoleglycerol phosphate → H2O + L-Tryptophan + Glyceraldehyde3-phosphate  (cytosol)
   Genes: bin56.fa_assembly.RAST.CDS.2449 and bin56.fa_assembly.RAST.CDS.2448_mRNA and bin56.fa_assembly.RAST.CDS.2449_mRNA and bin56.fa_assembly.RAST.CDS.2448

10. glycine:lipoylprotein oxidoreductase (decarboxylating and acceptor-aminomethylating), EC 1.4.4.2
   Glycine + H+ + Lipoylprotein → CO2 + S-Aminomethyldihydrolipoylprotein  (cytosol)
   Genes: bin56.fa_assembly.RAST.CDS.2351 and bin56.fa_assembly.RAST.CDS.2351_mRNA

11. L-Allothreonine acetaldehyde-lyase, EC 4.1.2.49, 4.1.2.48, 4.1.2.5
   L-Allothreonine ⇌ Glycine + Acetaldehyde  (cytosol)
   Genes: bin56.fa_assembly.RAST.CDS.1776_mRNA and bin56.fa_assembly.RAST.CDS.1776

12. Succinyl-CoA:glycine C-succinyl-transferase(decarboxylating), EC 2.3.1.37
   Glycine + H+ + Succinyl-CoA → CoA + CO2 + 5-Aminolevulinate  (cytosol)

13. L-threonine ammonia-lyase (2-oxobutanoate-forming), EC 4.3.1.19
   L-Threonine → NH3 + 2-Oxobutyrate  (cytosol)

14. 3-Phospho-D-glycerate:NAD+ 2-oxidoreductase, EC 1.1.1.95
   NAD + 3-Phosphoglycerate ⇌ NADH + H+ + 3-Phosphonooxypyruvate  (cytosol)
   Genes: bin56.fa_assembly.RAST.CDS.2_mRNA and bin56.fa_assembly.RAST.CDS.1851 and bin56.fa_assembly.RAST.CDS.1717 and bin56.fa_assembly.RAST.CDS.1851_mRNA and bin56.fa_assembly.RAST.CDS.659_mRNA and bin56.fa_assembly.RAST.CDS.2639 and bin56.fa_assembly.RAST.CDS.326_mRNA and bin56.fa_assembly.RAST.CDS.2 and bin56.fa_assembly.RAST.CDS.2639_mRNA and bin56.fa_assembly.RAST.CDS.659 and bin56.fa_assembly.RAST.CDS.1717_mRNA and bin56.fa_assembly.RAST.CDS.326

15. 3-Phosphoserine:2-oxoglutarate aminotransferase, EC 2.6.1.52
   2-Oxoglutarate + phosphoserine ⇌ L-Glutamate + 3-Phosphonooxypyruvate  (cytosol)
   Genes: bin56.fa_assembly.RAST.CDS.226_mRNA and bin56.fa_assembly.RAST.CDS.226

16. L-cystathionine cysteine-lyase (deaminating; 2-oxobutanoate-forming), EC 4.4.1.1
   H2O + Cystathionine → NH3 + L-Cysteine + 2-Oxobutyrate  (cytosol)
   Genes: bin56.fa_assembly.RAST.CDS.1894 and bin56.fa_assembly.RAST.CDS.1894_mRNA

17. choline dehydrogenase, EC 1.1.1.1
   NAD + Choline ⇌ NADH + H+ + Betaine aldehyde  (cytosol)
   Genes: bin56.fa_assembly.RAST.CDS.2798

Genes: bin56.fa_assembly.RAST.CDS.1416, bin56.fa_assembly.RAST.CDS.1502, bin56.fa_assembly.RAST.CDS.347, bin56.fa_assembly.RAST.CDS.347_mRNA, bin56.fa_assembly.RAST.CDS.716_mRNA, bin56.fa_assembly.RAST.CDS.543, bin56.fa_assembly.RAST.CDS.543_mRNA, bin56.fa_assembly.RAST.CDS.716, bin56.fa_assembly.RAST.CDS.1051_mRNA, bin56.fa_assembly.RAST.CDS.1051, bin56.fa_assembly.RAST.CDS.1687_mRNA, bin56.fa_assembly.RAST.CDS.1687, bin56.fa_assembly.RAST.CDS.1152, bin56.fa_assembly.RAST.CDS.1152_mRNA, bin56.fa_assembly.RAST.CDS.2351, bin56.fa_assembly.RAST.CDS.2351_mRNA, bin56.fa_assembly.RAST.CDS.2_mRNA, bin56.fa_assembly.RAST.CDS.1851, bin56.fa_assembly.RAST.CDS.1717, bin56.fa_assembly.RAST.CDS.1851_mRNA, bin56.fa_assembly.RAST.CDS.659_mRNA, bin56.fa_assembly.RAST.CDS.2639, bin56.fa_assembly.RAST.CDS.326_mRNA, bin56.fa_assembly.RAST.CDS.2, bin56.fa_assembly.RAST.CDS.2639_mRNA, bin56.fa_assembly.RAST.CDS.659, bin56.fa_assembly.RAST.CDS.1717_mRNA, bin56.fa_assembly.RAST.CDS.326, bin56.fa_assembly.RAST.CDS.1894, bin56.fa_assembly.RAST.CDS.1894_mRNA, bin56.fa_assembly.RAST.CDS.1776_mRNA, bin56.fa_assembly.RAST.CDS.1776, bin56.fa_assembly.RAST.CDS.2798, bin56.fa_assembly.RAST.CDS.2449, bin56.fa_assembly.RAST.CDS.2448_mRNA, bin56.fa_assembly.RAST.CDS.2449_mRNA, bin56.fa_assembly.RAST.CDS.2448, bin56.fa_assembly.RAST.CDS.226_mRNA, bin56.fa_assembly.RAST.CDS.226